RA11 (SystemsBioinformatics/pub-data): norspermidine biosynthesis
Organism: Pseudomonas putida KT2440
5 reactions and 7 genes.

1. diaminobutyrate--2-oxoglutarate transaminase;L-2,4-diaminobutyrate:2-ketoglutarate 4-aminotransferase;L-2,4-diaminobutyrate aminotransferase;diaminobutyrate-2-oxoglutarate transaminase, EC 2.6.1.76
   2-oxoglutarate + L-2,4-diaminobutanoate <-> L-glutamate + L-aspartate-semialdehyde  (system)
   Genes: PP_2800 or PP_4223

2. carboxynorspermidine dehydrogenase, EC 1.5.1.43
   propane-1,3-diamine + L-aspartate-semialdehyde + NADPH + H+ -> carboxynorspermidine + NADP+ + H2O  (system)
   Genes: PP_2928

3. carboxynorspermidine decarboxylase, EC 4.1.1.96
   carboxynorspermidine + H+ -> CO2 + norspermidine  (system)
   Genes: PP_2929

4. aspartate semialdehyde dehydrogenase;aspartate-semialdehyde dehydrogenase;aspartate-beta-semialdehyde dehydrogenase, EC 1.2.1.11
   L-aspartate-semialdehyde + NADP+ + phosphate <-> L-aspartyl-4-phosphate + NADPH + H+  (system)
   Genes: PP_1989 or PP_1992

5. aspartate kinase;aspartokinase, EC 2.7.2.4
   ATP + L-aspartate <-> ADP + L-aspartyl-4-phosphate  (system)
   Genes: PP_4473